Organism: Mus musculus
Category: Metabolic

Steps:
1. NADH + Dihydroxyacetone phosphate + Hydrogen Ion => NAD + Glycerol 3-phosphate; catalyst: Glycerol-3-phosphate dehydrogenase [NAD(+)], cytoplasmic (Gpd1)
2. Isotetracosanoyl-CoA + Glycerol 3-phosphate => Coenzyme A + LPA(i-24:0/0:0); catalyst: Glycerol-3-phosphate acyltransferase 1, mitochondrial (Gpam)
3. Transport: LPA(i-24:0/0:0) [Mitochondrial Outer Membrane] => LPA(i-24:0/0:0) [Endoplasmic Reticulum Membrane]
4. Pentadecanoyl-CoA + LPA(i-24:0/0:0) => Coenzyme A + PA(i-24:0/15:0); catalyst: 1-acyl-sn-glycerol-3-phosphate acyltransferase beta (Agpat2)
5. Water + PA(i-24:0/15:0) => DG(i-24:0/15:0/0:0) + Phosphate; catalyst: Phosphatidate phosphatase LPIN1 (Lpin1)
6. Isoheptadecanoyl-CoA + DG(i-24:0/15:0/0:0) => Coenzyme A + TG(i-24:0/15:0/i-17:0); catalyst: Diacylglycerol O-acyltransferase 1 (Dgat1)

Linked pathways:
Glycolysis via Dihydroxyacetone phosphate

Proteins:
Diacylglycerol O-acyltransferase 1 (Dgat1, Q9Z2A7); Glycerol-3-phosphate acyltransferase 1, mitochondrial (Gpam, Q61586); Phosphatidate phosphatase LPIN1 (Lpin1, Q91ZP3); 1-acyl-sn-glycerol-3-phosphate acyltransferase beta (Agpat2, Q8K3K7); Glycerol-3-phosphate dehydrogenase [NAD(+)], cytoplasmic (Gpd1, P13707)

Metabolites:
Coenzyme A; DG(i-24:0/15:0/0:0); Dihydroxyacetone phosphate; Glycerol 3-phosphate; Hydrogen Ion; Isoheptadecanoyl-CoA; Isotetracosanoyl-CoA; LPA(i-24:0/0:0); NAD; NADH; PA(i-24:0/15:0); Pentadecanoyl-CoA; Phosphate; TG(i-24:0/15:0/i-17:0); Water

Summary:
A triglyceride (TG, triacylglycerol, TAG, or triacylglyceride) is an ester derived from glycerol and three fatty acids. Triglycerides are the main constituents of body fat in humans and other animals, as well as vegetable fat. They are also present in the blood to enable the bidirectional transference of adipose fat and blood glucose from the liver, and are a major component of human skin oils (Wikipedia). De novo biosynthesis of triglycerides is also known as the phosphatidic acid pathway, and it is mainly associated with the liver and adipose tissue. All membrane-localized enzymes are coloured dark green in the image. First, dihydroxyacetone phosphate (or glycerone phosphate) from glycolysis is used by the cytosolic enzyme glycerol-3-phosphate dehydrogenase [NAD(+)] to synthesize sn-glycerol 3-phosphate. Second, the mitochondrial outer membrane enzyme glycerol-3-phosphate acyltransferase esterifies an acyl-group to the sn-1 position of sn-glycerol 3-phosphate to form 1-acyl-sn-glycerol 3-phosphate (lysophosphatidic acid or LPA). The next three steps are localized to the endoplasmic reticulum membrane. The enzyme 1-acyl-sn-glycerol-3-phosphate acyltransferase converts LPA into phosphatidic acid (1,2-diacyl-sn-glycerol 3-phosphate) by esterifying an acyl-group to the sn-2 position of the glycerol backbone. Next, magnesium-dependent phosphatidate phosphatase catalyzes the conversion of phosphatidic acid into diacylglycerol. Last, the enzyme diacylglycerol O-acyltransferase synthesizes triacylglycerol from diacylglycerol and a fatty acyl-CoA.

Pathway: De Novo Triacylglycerol Biosynthesis TG(i-24:0/15:0/i-17:0) (SMP0104432, PW105472)